Indole alkaloid biosynthesis (AlexandruMihai18/Cellular-Signaling-Benchmark): Reactions with no subsystem
Organism: an organism or community that the file does not name
54 reactions.

reaction | equation | compartment | EC | gene rule | PMID
rn:R11912 | Tryptamine -> C21762 | indole alkaloid biosynthesis | - | - | -
rn:R11933 | C21762 -> C21778 | indole alkaloid biosynthesis | - | - | -
rn:R11935 | C21778 -> C21779 | indole alkaloid biosynthesis | - | - | -
rn:R11936 | C21779 -> Psilocybin | indole alkaloid biosynthesis | - | - | -
rn:R12142 | Psilocybin -> Psilocin | indole alkaloid biosynthesis | - | - | -
rn:R11932 | C21777 -> C21762 | indole alkaloid biosynthesis | - | - | -
rn:R12090 | (4R,5R)-N-methyl-5-[(1E)-2-methyl-3-oxoprop-1-en-1-yl]-1,3,4,5-tetrahydrobenzo[cd]indol-4-aminium -> C21897 | indole alkaloid biosynthesis | - | - | -
rn:R12091 | C21897 -> (2R,7R)-4,6-dimethyl-6,11-diazatetracyclo[7.6.1.02,7.012,16]hexadeca-1(16),5,9,12,14-pentaen-6-ium | indole alkaloid biosynthesis | - | - | -
rn:R12104 | (2S)-2-(methylaminio)-3-[4-(3-methylbut-2-en-1-yl)-1H-indol-3-yl]propanoate -> Chanoclavine-I | indole alkaloid biosynthesis | - | - | -
rn:R12093 | (2R,4R,7R)-4,6-dimethyl-6,11-diazatetracyclo[7.6.1.02,7.012,16]hexadeca-1(16),9,12,14-tetraen-6-ium -> 6,8-alpha-Dimethylergolin-9-beta-ol | indole alkaloid biosynthesis | - | - | -
rn:R12094 | (4R,5R)-N-methyl-5-[(1E)-2-methyl-3-oxoprop-1-en-1-yl]-1,3,4,5-tetrahydrobenzo[cd]indol-4-aminium -> (2R,7R)-4,6-dimethyl-6,11-diazatetracyclo[7.6.1.02,7.012,16]hexadeca-1(16),3,5,9,12,14-hexaen-6-ium | indole alkaloid biosynthesis | - | - | -
rn:R11810 | 16-Methoxytabersonine -> C21678 | indole alkaloid biosynthesis | - | - | -
rn:R11777 | C21678 -> 16-Methoxy-2,3-dihydro-3-hydroxytabersonine | indole alkaloid biosynthesis | - | - | -
rn:R12138 | 17-O-Acetylnorajmaline -> 17-O-Acetylajmaline | indole alkaloid biosynthesis | - | - | -
rn:R07513 | 17-O-Acetylajmaline -> Ajmaline | indole alkaloid biosynthesis | - | - | -
rn:R13356 | Ajmaline -> C22945 | indole alkaloid biosynthesis | - | - | -
rn:R12282 | Tetrahydroalstonine -> Alstonine | indole alkaloid biosynthesis | - | - | -
rn:R08484 | Tryptamine -> Harmaline | indole alkaloid biosynthesis | - | - | -
rn:R08486 | Harmaline -> Tetrahydroharmine | indole alkaloid biosynthesis | - | - | -
rn:R08483 | Tryptamine -> Elaeagnine | indole alkaloid biosynthesis | - | - | -
rn:R08482 | Tryptamine -> Harman | indole alkaloid biosynthesis | - | - | -
rn:R08481 | Tryptamine -> Physostigmine | indole alkaloid biosynthesis | - | - | -
rn:R12827 | Agroclavine -> Elymoclavine | indole alkaloid biosynthesis | - | - | -
rn:R12828 | Elymoclavine -> C22432 | indole alkaloid biosynthesis | - | - | -
rn:R12829 | C22432 -> Lysergic acid | indole alkaloid biosynthesis | - | - | -
rn:R12830 | Lysergic acid -> Ergotamine | indole alkaloid biosynthesis | - | - | -
rn:R13342 | Geissoschizine -> C22936 | indole alkaloid biosynthesis | - | - | -
rn:R13348 | C22936 -> C22937 | indole alkaloid biosynthesis | - | - | -
rn:R13349 | C22937 -> Stemmadenine | indole alkaloid biosynthesis | - | - | -
rn:R13343 | Stemmadenine -> C22933 | indole alkaloid biosynthesis | - | - | -
rn:R13344 | C22933 -> C22934 | indole alkaloid biosynthesis | - | - | -
rn:R13345 | C22934 -> C22935 | indole alkaloid biosynthesis | - | - | -
rn:R13376 | C22935 -> C22960 | indole alkaloid biosynthesis | - | - | -
rn:R13346 | C22960 -> Tabersonine | indole alkaloid biosynthesis | - | - | -
rn:R11811 | Tabersonine -> C21683 | indole alkaloid biosynthesis | - | - | -
rn:R11802 | C21683 -> C21682 | indole alkaloid biosynthesis | - | - | -
rn:R13347 | C22960 -> Catharanthine | indole alkaloid biosynthesis | - | - | -
rn:R13329 | C22936 -> C22922 | indole alkaloid biosynthesis | - | - | -
rn:R13330 | C22922 -> C22923 | indole alkaloid biosynthesis | - | - | -
rn:R13332 | C22923 -> C22924 | indole alkaloid biosynthesis | - | - | -
rn:R13333 | C22924 -> C22925 | indole alkaloid biosynthesis | - | - | -
rn:R13334 | C22925 -> C22927 | indole alkaloid biosynthesis | - | - | -
rn:R13336 | C22927 -> Strychnine | indole alkaloid biosynthesis | - | - | -
rn:R13338 | Strychnine -> C22929 | indole alkaloid biosynthesis | - | - | -
rn:R13339 | C22929 -> C22930 | indole alkaloid biosynthesis | - | - | -
rn:R13340 | C22930 -> C22931 | indole alkaloid biosynthesis | - | - | -
rn:R13341 | C22931 -> Brucine | indole alkaloid biosynthesis | - | - | -
rn:R13337 | C22927 -> C22928 | indole alkaloid biosynthesis | - | - | -
rn:R13335 | C22925 -> C22926 | indole alkaloid biosynthesis | - | - | -
rn:R13382 | C22922 -> C22961 | indole alkaloid biosynthesis | - | - | -
rn:R13331 | C22961 -> Akuammicine | indole alkaloid biosynthesis | - | - | -
rn:R13378 | Geissoschizine -> C22893 | indole alkaloid biosynthesis | - | - | -
rn:R13377 | C22893 -> C22950 | indole alkaloid biosynthesis | - | - | -
rn:R13362 | C22950 -> C22951 | indole alkaloid biosynthesis | - | - | -